Arginine and proline metabolism in Propionibacterium namnetense NTS 31307302
Subsystem of EMBL GEMs Propionibacterium namnetense NTS 31307302, a genome-scale metabolic model of Propionibacterium namnetense NTS 31307302. It holds 19 reactions and 16 genes.
The model file names no subsystems; reactions are grouped by the subsystem or pathway that their identifiers have in BiGG, VMH, KEGG or MetaCyc, so a group may be only a fragment of its pathway.

1. Acetylornithine deacetylase (ACODA), EC 3.5.1.16
   N2-Acetyl-L-ornithine + H2O => Acetate + Ornithine  (cytosol)
   Genes: WP_063811355.1

2. Ornithine carbamoyltransferase (OCBT), EC 2.1.3.3
   Carbamoyl phosphate + Ornithine <=> L-Citrulline + H+ + Phosphate  (cytosol)
   Genes: WP_063810994.1

3. Argininosuccinate synthase (ARGSS), EC 6.3.4.5
   L-Aspartate + ATP + L-Citrulline => AMP + N(omega)-(L-Arginino)succinate + H+ + Diphosphate  (cytosol)
   Genes: WP_002549050.1

4. Argininosuccinate lyase (ARGSL), EC 4.3.2.1
   N(omega)-(L-Arginino)succinate <=> L-Arginine + Fumarate  (cytosol)
   Genes: WP_002549050.1 or WP_063811338.1

5. Acetylornithine transaminase (ACOTA), EC 2.6.1.11
   N2-Acetyl-L-ornithine + 2-Oxoglutarate <=> N-Acetyl-L-glutamate 5-semialdehyde + L-Glutamate  (cytosol)
   Genes: WP_063811280.1

6. N-acetyl-g-glutamyl-phosphate reductase (AGPR), EC 1.2.1.38
   N-Acetyl-L-glutamate 5-semialdehyde + NADP+ + Phosphate <=> N-Acetyl-L-glutamyl 5-phosphate + H+ + NADPH  (cytosol)
   Genes: WP_063811339.1

7. N-acetylornithine deacetylase (NACODA)
   N-Acetyl-L-glutamate 5-semialdehyde + H2O => Acetate + L-Glutamate 5-semialdehyde  (cytosol)
   Genes: WP_063811355.1

8. N-acetylglutamate synthase (ACGS), EC 2.3.1.1
   Acetyl-CoA + L-Glutamate => N-Acetyl-L-glutamate + CoA + H+  (cytosol)
   Genes: WP_063811282.1

9. Acetylglutamate kinase (ACGK), EC 2.7.2.8
   N-Acetyl-L-glutamate + ATP => N-Acetyl-L-glutamyl 5-phosphate + ADP  (cytosol)
   Genes: WP_063811281.1

10. Glutamate 5-kinase (GLU5K), EC 2.7.2.11
   ATP + L-Glutamate => ADP + L-Glutamate 5-phosphate  (cytosol)
   Genes: WP_002548396.1

11. Glutamate-5-semialdehyde dehydrogenase (G5SD), EC 1.2.1.41
   L-Glutamate 5-phosphate + H+ + NADPH => L-Glutamate 5-semialdehyde + NADP+ + Phosphate  (cytosol)
   Genes: WP_063811100.1

12. Glutamate 5 semialdehyde dehydrogenase (G5SD2), EC 1.2.1.41
   L-Glutamate 5-phosphate + H+ + NADH => L-Glutamate 5-semialdehyde + NAD+ + Phosphate  (cytosol)
   Genes: WP_063811100.1

13. Carbamoyl-phosphate synthase (glutamine-hydrolysing) (CBPS), EC 6.3.5.5
   2 ATP + L-Glutamine + H2O + Bicarbonate => 2 ADP + Carbamoyl phosphate + L-Glutamate + 2 H+ + Phosphate  (cytosol)
   Genes: WP_002548762.1 and WP_063811152.1

14. Succinate-semialdehyde dehydrogenase (NAD) (SSALx), EC 1.2.1.24
   H2O + NAD+ + Succinic semialdehyde => 2 H+ + NADH + Succinate  (cytosol)
   Genes: WP_002550235.1

15. Succinate-semialdehyde dehydrogenase (NADP) (SSALy), EC 1.2.1.79
   H2O + NADP+ + Succinic semialdehyde => 2 H+ + NADPH + Succinate  (cytosol)
   Genes: WP_002550235.1

16. 1-pyrroline-5-carboxylate dehydrogenase (P5CD), EC 1.5.1.12
   1-Pyrroline-5-carboxylate + 2 H2O + NAD+ => L-Glutamate + H+ + NADH  (cytosol)
   Genes: WP_063811006.1

17. Pyrroline-5-carboxylate reductase (P5CR), EC 1.5.1.2
   1-Pyrroline-5-carboxylate + 2 H+ + NADPH => NADP+ + L-Proline  (cytosol)
   Genes: WP_063810822.1

18. Proline dehydrogenase (PROD2), EC 1.5.99.8
   FAD + L-Proline => 1-Pyrroline-5-carboxylate + FADH2 + H+  (cytosol)
   Genes: WP_042842987.1 or WP_063811006.1

19. Pyrroline-5-carboxylate reductase(nadh) (P5CRx), EC 1.5.99.8
   1-Pyrroline-5-carboxylate + 2 H+ + NADH => NAD+ + L-Proline  (cytosol)
   Genes: WP_063810822.1